Cardiolipin Biosynthesis CL(a-13:0/i-15:0/a-17:0/a-17:0) (SMP0046279, PW047185)

Organism: Homo sapiens
Category: Disease

Description
Cardiolipin (CL) is an important component of the inner mitochondrial membrane where it constitutes about 20% of the total lipid composition. It is essential for the optimal function of numerous enzymes that are involved in mitochondrial energy metabolism. (Wikipedia) Cardiolipin biosynthesis occurs mainly in the mitochondria, but there also exists an alternative synthesis route for CDP-diacylglycerol that takes place in the endoplasmic reticulum. This second route may supplement this pathway. All membrane-localized enzymes are coloured dark green in the image. First, dihydroxyacetone phosphate (or glycerone phosphate) from glycolysis is used by the cytosolic enzyme glycerol-3-phosphate dehydrogenase [NAD(+)] to synthesize sn-glycerol 3-phosphate. Second, the mitochondrial outer membrane enzyme glycerol-3-phosphate acyltransferase esterifies an acyl-group to the sn-1 position of sn-glycerol 3-phosphate to form 1-acyl-sn-glycerol 3-phosphate (lysophosphatidic acid or LPA). Third, the enzyme 1-acyl-sn-glycerol-3-phosphate acyltransferase converts LPA into phosphatidic acid (PA or 1,2-diacyl-sn-glycerol 3-phosphate) by esterifying an acyl-group to the sn-2 position of the glycerol backbone. PA is then transferred to the inner mitochondrial membrane to continue cardiolipin synthesis. Fourth, magnesium-dependent phosphatidate cytidylyltransferase catalyzes the conversion of PA into CDP-diacylglycerol. Fifth, CDP-diacylglycerol--glycerol-3-phosphate 3-phosphatidyltransferase synthesizes phosphatidylglycerophosphate (PGP). Sixth, phosphatidylglycerophosphatase and protein-tyrosine phosphatase dephosphorylates PGP to form phosphatidylglycerol (PG). Last, cardiolipin synthase catalyzes the synthesis of cardiolipin by transferring a phosphatidyl group from a second CDP-diacylglycerol to PG. It requires a divalent metal cation cofactor. Newly synthesized cardiolipins undergo remodeling, a process carried out by the enzyme tafazzin. A mutated tafazzin gene disrupts this post-synthetic remodeling and causes Barth syndrome (BTHS), an X-linked human disease (PMID: 16973164). BTHS patients seem to lack acyl specificity and consequently, many potential cardiolipin species can exist (PMID: 16226238).

Reactions and transport
1. NADH + Dihydroxyacetone phosphate + Hydrogen Ion => NAD + Glycerol 3-phosphate; enzyme: Glycerol-3-phosphate dehydrogenase [NAD(+)], cytoplasmic (GPD1)
2. Anteisotridecanoyl-CoA + Glycerol 3-phosphate => Coenzyme A + LPA(a-13:0/0:0); enzyme: Glycerol-3-phosphate acyltransferase 1, mitochondrial (GPAM)
3. Isopentadecanoyl-CoA + LPA(a-13:0/0:0) => Coenzyme A + PA(a-13:0/i-15:0); enzyme: 1-acyl-sn-glycerol-3-phosphate acyltransferase epsilon (AGPAT5)
4. Cytidine triphosphate + PA(a-13:0/i-15:0) => CDP-DG(a-13:0/i-15:0) + Pyrophosphate; enzyme: Phosphatidate cytidylyltransferase 2 (CDS2); EC 2.7.7.41
5. CDP-DG(a-13:0/i-15:0) + Glycerol 3-phosphate => Cytidine monophosphate + PGP(a-13:0/i-15:0); enzyme: CDP-diacylglycerol--glycerol-3-phosphate 3-phosphatidyltransferase, mitochondrial (PGS1); EC 2.7.8.5
6. Water + PGP(a-13:0/i-15:0) => PG(a-13:0/i-15:0) + Phosphate; enzyme: Phosphatidylglycerophosphatase and protein-tyrosine phosphatase 1 (PTPMT1)
7. CDP-DG(a-17:0/a-17:0) + PG(a-13:0/i-15:0) => Cytidine monophosphate + CL(a-13:0/i-15:0/a-17:0/a-17:0); enzyme: Cardiolipin synthase (CRLS1)

Linked pathways
Glycolysis via Dihydroxyacetone phosphate

Proteins
Phosphatidate cytidylyltransferase 2 (CDS2, O95674); Cardiolipin synthase (CRLS1, Q9UJA2); CDP-diacylglycerol--glycerol-3-phosphate 3-phosphatidyltransferase, mitochondrial (PGS1, Q32NB8); Glycerol-3-phosphate acyltransferase 1, mitochondrial (GPAM, Q9HCL2); Glycerol-3-phosphate dehydrogenase [NAD(+)], cytoplasmic (GPD1, P21695); Phosphatidylglycerophosphatase and protein-tyrosine phosphatase 1 (PTPMT1, Q8WUK0); 1-acyl-sn-glycerol-3-phosphate acyltransferase epsilon (AGPAT5, Q9NUQ2)

Metabolites
Anteisotridecanoyl-CoA; CDP-DG(a-13:0/i-15:0); CDP-DG(a-17:0/a-17:0); CL(a-13:0/i-15:0/a-17:0/a-17:0); Coenzyme A; Cytidine monophosphate; Cytidine triphosphate; Dihydroxyacetone phosphate; Glycerol 3-phosphate; Hydrogen Ion; Isopentadecanoyl-CoA; LPA(a-13:0/0:0); NAD; NADH; PA(a-13:0/i-15:0); PG(a-13:0/i-15:0); PGP(a-13:0/i-15:0); Phosphate; Pyrophosphate; Water

References
PMID 16678169, PMID 21173190, PMID 22409430, PMID 18238778, PMID 16460752, PMID 24549054, PMID 7772607, PMID 14702039, PMID 17974005